A KEGG organism pathway
Organism: Lacticaseibacillus paracasei ATCC 334 (Prokaryotes > Bacteria > Bacilli > Lacticaseibacillus)
Projected from a reference pathway through KEGG orthologs, so not all of it need apply to this organism.
Only part of this genome's gene assignments is listed here.

Reactions
* 3-Oxohexanoyl-CoA <=> Butanoyl-CoA + Acetyl-CoA. Acetyl-CoA + Butanoyl-CoA <=> CoA + 3-Oxohexanoyl-CoA (R01177, EC 2.3.1.9). Catalysed by acetyl-CoA C-acetyltransferase: LSEI_1787.
* Acetoacetyl-CoA <=> Acetyl-CoA. 2 Acetyl-CoA <=> CoA + Acetoacetyl-CoA (R00238, EC 2.3.1.9). Catalysed by acetyl-CoA C-acetyltransferase: LSEI_1787.
* Primary alcohol <=> Aldehyde. Primary alcohol + NAD+ <=> Aldehyde + NADH + H+ (R00623, EC 1.1.1.1). Catalysed by acetaldehyde dehydrogenase / alcohol dehydrogenase: LSEI_0775.

This pathway is Fatty acid degradation - Lacticaseibacillus paracasei ATCC 334.
KEGG pathway lca00071
Class: Metabolism > Lipid metabolism
